gmx (ericamanga/SoybeanSeedModel): Reactions with no subsystem (part 12 of 15)
Organism: an organism or community that the file does not name
2668 reactions and 6126 genes.

2105. 11alpha;,30-dihydroxy-beta;-amyrin dehydrogenase
   H+ + NADPH + oxygen + 11alpha;,30-dihydroxy-beta;-amyrin => NADP+ + 2 H2O + 30-hydroxy-11-oxo-beta;-amyrin  (cytosol)
   Genes: GLYMA.13G261700 or GLYMA.15G243300 or GLYMA.15G244300 or GLYMA.13G262000 or GLYMA.15G245100 or GLYMA.06G227400 or GLYMA.08G238100 or GLYMA.06G227300 or GLYMA.06G238500 or GLYMA.13G277100 or GLYMA.13G262100 or GLYMA.15G245300 or GLYMA.15G244200 or GLYMA.09G102200

2106. RXN-12686
   H2O + pheophytin b => H+ + pheophorbide b + phytol  (cytosol)
   Genes: GLYMA.09G226000 or GLYMA.12G010600 or GLYMA.10G135400 or GLYMA.09G230500 or GLYMA.20G214000 or GLYMA.U018300 or GLYMA.02G055200 or GLYMA.16G138000 or GLYMA.18G000300

2107. phytol dehydrogenase
   NAD + phytol => H+ + NADH + phytenal  (cytosol)

2108. phytenal dehydrogenase
   NAD + H2O + phytenal => 2 H+ + NADH + phytenate  (cytosol)

2109. RXN-12718
   H2O + (1E,2Z)-3-hydroxy-5,9,17-trioxo-4,5:9,10-disecoandrosta-1 (10),2-dien-4-oate => H+ + 3-[(3aS,4S,7aS)-7a-methyl-1,5-dioxo-octahydro-1H-inden-4-yl]propanoate + (2Z,4Z)-2-hydroxyhexa-2,4-dienoate  (cytosol)
   Genes: GLYMA.20G217600 or GLYMA.10G111700 or GLYMA.11G209300 or GLYMA.03G194800 or GLYMA.04G056700

2110. RXN-12753
   NADH + H2O => (S)-NADHX  (cytosol)

2111. NADH-forming)
   ATP + (S)-NADHX => H+ + NADH + phosphate + ADP  (cytosol)
   Genes: GLYMA.17G016200 or GLYMA.07G257800

2112. NAD(P)H-hydrate epimerase
   (R)-NADHX <=> (S)-NADHX  (cytosol)
   Genes: GLYMA.04G093600 or GLYMA.06G095500

2113. RXN-12754
   NADH + H2O => (R)-NADHX  (cytosol)

2114. RXN-12799
   H+ + NADPH + oxygen + abieta-7,13-dien-18-ol => NADP+ + 2 H2O + abieta-7,13-diene-18-al  (cytosol)
   Genes: GLYMA.01G047300 or GLYMA.20G050000 or GLYMA.03G021500 or GLYMA.12G154100 or GLYMA.06G241200 or GLYMA.01G122300 or GLYMA.07G083400 or GLYMA.08G140500 or GLYMA.09G186400 or GLYMA.20G152300 or GLYMA.07G083200 or GLYMA.05G182800 or GLYMA.03G020400 or GLYMA.08G140600 or GLYMA.09G160900 or GLYMA.07G083300 or GLYMA.16G133800 or GLYMA.16G210300 or GLYMA.07G089700 or GLYMA.03G021600

2115. RXN-8510
   NADPH + oxygen + abieta-7,13-diene-18-al => NADP+ + H2O + abieta-7,13-diene-18-oate  (cytosol)
   Genes: GLYMA.09G160900 or GLYMA.16G210300 or GLYMA.01G047300 or GLYMA.01G122300

2116. RXN-12884
   H+ + NADPH + oxygen + ent-cassa-12,15-diene => NADP+ + H2O + ent-11beta;-hydroxycassa-12,15-diene  (cytosol)

2117. RXN-12893
   3 H+ + hydrogen carbonate + cyanate => 2 CO2 + ammonium  (cytosol)
   Genes: GLYMA.10G005200

2118. RXN-12894
   H+ + H2O + (Z)-3-ureidoacrylate peracid => CO2 + ammonium + (Z)-3-peroxyaminoacrylate  (cytosol)
   Genes: GLYMA.07G018600 or GLYMA.08G203800

2119. RXN-12895
   H+ + H2O + (Z)-2-methylureidoacrylate peracid => CO2 + ammonium + (Z)-2-methyl-peroxyaminoacrylate  (cytosol)
   Genes: GLYMA.07G018600 or GLYMA.08G203800

2120. peroxyureidoacrylate/ureidoacrylate amidohydrolase
   H2O + (Z)-2-methylureidoacrylate peracid => H+ + carbamate + (Z)-2-methyl-peroxyaminoacrylate  (cytosol)
   Genes: GLYMA.07G018600 or GLYMA.08G203800

2121. RXN-12898
   NADP+ + (S)-benzoin => H+ + NADPH + benzil  (cytosol)
   Genes: GLYMA.15G135500 or GLYMA.09G029700

2122. dTDP-4-oxo-2,6-dideoxy-D-glucose 4-ketoreductase (dTDP-D-oliose producing)
   NADP+ + dTDP-D-oliose => H+ + NADPH + dTDP-4-oxo-2,6-dideoxy-alpha;-D-glucose  (cytosol)
   Genes: GLYMA.18G042600

2123. dTDP-3,4-diketo-2,6-dideoxy-D-glucose 3-ketoreductase
   NADP+ + dTDP-4-oxo-2,6-dideoxy-alpha;-D-glucose => 2 H+ + NADPH + dTDP-(2R,6S)-6-hydroxy-2-methyl-3-oxo-3,6-dihydro-2H-pyran-4-olate  (cytosol)
   Genes: GLYMA.11G214100 or GLYMA.20G172400

2124. RXN-12943
   H+ + dTDP-(2R,6S)-6-hydroxy-2-methyl-3-oxo-3,6-dihydro-2H-pyran-4-olate => dTDP-3,4-didehydro-2,6-dideoxy-alpha;-D-glucose  (cytosol)

2125. RXN-15234
   dTDP-3,4-didehydro-2,6-dideoxy-alpha;-D-glucose => H+ + dTDP + maltol  (cytosol)

2126. DTDPKIN-RXN
   ATP + dTDP <=> ADP + TTP  (cytosol)
   Genes: GLYMA.07G115900 or GLYMA.03G109500

2127. RXN-14200
   2 H2O + TTP => 2 H+ + 2 phosphate + dTMP  (cytosol)

2128. DTMPKI-RXN
   ATP + dTMP <=> ADP + dTDP  (cytosol)
   Genes: GLYMA.13G277200

2129. RXN-14213
   H2O + dTDP => H+ + phosphate + dTMP  (cytosol)

2130. RXN0-5107
   H2O + TTP => H+ + diphosphate + dTMP  (cytosol)

2131. THYMIDINE-TRIPHOSPHATASE-RXN
   H2O + TTP => H+ + phosphate + dTDP  (cytosol)

2132. dTDP-3,4-diketo-2,6-dideoxy-D-glucose 3-ketoreductase
   NAD + dTDP-4-oxo-2,6-dideoxy-alpha;-D-glucose => 2 H+ + NADH + dTDP-(2R,6S)-6-hydroxy-2-methyl-3-oxo-3,6-dihydro-2H-pyran-4-olate  (cytosol)
   Genes: GLYMA.11G214100 or GLYMA.20G172400

2133. dTDP-(2R,6S)-6-hydroxy-2-methyl-3-oxo-3,6-dihydro-2H-pyran-4-olate 3-ketoreductase (dTDP-4-dehydro-2,6-dideoxy-alpha;-D-allose-forming)
   NADP+ + dTDP-4-dehydro-2,6-dideoxy-alpha;-D-allose => 2 H+ + NADPH + dTDP-(2R,6S)-6-hydroxy-2-methyl-3-oxo-3,6-dihydro-2H-pyran-4-olate  (cytosol)
   Genes: GLYMA.05G165200 or GLYMA.08G122600 or GLYMA.02G005200

2134. dTDP-(2R,6S)-6-hydroxy-2-methyl-3-oxo-3,6-dihydro-2H-pyran-4-olate 3-ketoreductase (dTDP-4-dehydro-2,6-dideoxy-alpha;-D-allose-forming)
   NAD + dTDP-4-dehydro-2,6-dideoxy-alpha;-D-allose => 2 H+ + NADH + dTDP-(2R,6S)-6-hydroxy-2-methyl-3-oxo-3,6-dihydro-2H-pyran-4-olate  (cytosol)
   Genes: GLYMA.05G165200 or GLYMA.08G122600 or GLYMA.02G005200

2135. RXN-13008
   NADP+ + 3R-hydroxy-docosapentaenoyl [acp] => H+ + NADPH + a 3-oxo-docosapentaenoyl [acp]  (cytosol)

2136. 2-oxoglutaramate amidase
   H2O + 2-oxoglutaramate => 2-oxoglutarate + ammonium  (cytosol)

2137. RXN-13077
   H+ + H2O + N-methylmyosmine => pseudooxynicotine  (cytosol)

2138. RXN-13142
   (R)-NADPHX <=> (S)-NADPHX  (cytosol)
   Genes: GLYMA.04G093600 or GLYMA.06G095500

2139. RXN-13139
   ATP + (S)-NADPHX => H+ + NADPH + phosphate + ADP  (cytosol)
   Genes: GLYMA.17G016200 or GLYMA.07G257800

2140. 2,2'-dihydroxybiphenyl-3-monooxygenase
   H+ + NADH + oxygen + 2,2'-dihydroxybiphenyl => NAD + H2O + 2,2',3-trihydroxybiphenyl  (cytosol)
   Genes: GLYMA.11G248400 or GLYMA.18G008800

2141. trihydroybiphenyl 3'-monooxygenase
   H+ + NADH + oxygen + 2,2',3-trihydroxybiphenyl => NAD + H2O + 2,2',3,3'-tetrahydroxybiphenyl  (cytosol)
   Genes: GLYMA.11G248400 or GLYMA.18G008800

2142. 2-propylphenol-3-monooxygenase
   H+ + NADH + oxygen + 2-propylphenol => NAD + H2O + 3-propylcatechol  (cytosol)
   Genes: GLYMA.11G248400 or GLYMA.18G008800

2143. 2-isopropylphenol-3-monooxygenase
   H+ + NADH + oxygen + 2-isopropylphenol => NAD + H2O + 3-isopropylcatechol  (cytosol)
   Genes: GLYMA.11G248400 or GLYMA.18G008800

2144. RXN-13158
   NAD + (2R,3S)-3-isopropylmalate => NADH + CO2 + 4-methyl-2-oxopentanoate  (cytosol)
   Genes: GLYMA.15G005400 or GLYMA.13G367900 or GLYMA.11G079000

2145. RXN-13163
   (2R,3S)-3-isopropylmalate <=> (2S)-2-isopropylmalate  (cytosol)
   Genes: GLYMA.07G032200 or GLYMA.08G210500 or GLYMA.12G176600 or GLYMA.14G217300 or GLYMA.17G256100 or GLYMA.20G199600 or GLYMA.16G057900

2146. RXN-13188
   2 H+ + 3 NADPH + 3 oxygen + 4,4-dimethyl-5alpha;-cholest-7-en-3beta;-ol => 3 NADP+ + 3beta-hydroxy-4beta-methyl-5alpha-cholest-7-ene-4alpha-carboxylate + 4 H2O  (cytosol)
   Genes: GLYMA.02G030900 or GLYMA.01G035200 or GLYMA.01G035100 or GLYMA.09G269200 or GLYMA.05G053300 or GLYMA.05G069500 or GLYMA.17G135800

2147. RXN-13188
   2 H+ + 3 NADH + 3 oxygen + 4,4-dimethyl-5alpha;-cholest-7-en-3beta;-ol => 3 NAD + 3beta-hydroxy-4beta-methyl-5alpha-cholest-7-ene-4alpha-carboxylate + 4 H2O  (cytosol)
   Genes: GLYMA.02G030900 or GLYMA.01G035200 or GLYMA.01G035100 or GLYMA.09G269200 or GLYMA.05G053300 or GLYMA.05G069500 or GLYMA.17G135800

2148. RXN-13191
   2 H+ + 3 NADPH + 3 oxygen + magnesium-protoporphyrin IX 13-monomethyl ester => 3 NADP+ + 5 H2O + 2,4-divinyl protochlorophyllide a  (cytosol)
   Genes: GLYMA.18G049400 or GLYMA.11G201500 or GLYMA.19G123800 or GLYMA.03G119500

2149. RXN-13197
   2 ATP + D-myo-inositol (1,4,5)-trisphosphate => 2 H+ + 2 ADP + D-myo-inositol 1,3,4,5,6-pentakisphosphate  (cytosol)
   Genes: GLYMA.12G240900

2150. propanol dehydrogenase
   NAD + n-propanol => H+ + NADH + propanal  (cytosol)

2151. carbamoyl-phosphate synthase
   2 ATP + ammonium + hydrogen carbonate => 2 H+ + phosphate + 2 ADP + carbamoyl-phosphate  (cytosol)
   Genes: GLYMA.13G328600 or GLYMA.15G045100 or GLYMA.16G089200 or GLYMA.20G057200 or GLYMA.04G171000 or GLYMA.05G188500 or GLYMA.06G150000 or GLYMA.04G216000 or GLYMA.20G148800

2152. RXN-1321
   oxygen + Alpha-linolenate => 13(S)-HPOTE  (cytosol)
   Genes: GLYMA.08G189100 or GLYMA.13G075900 or GLYMA.20G053700 or GLYMA.07G034800 or GLYMA.13G030300 or GLYMA.13G347600 or GLYMA.20G054100 or GLYMA.07G039900 or GLYMA.19G263300 or GLYMA.20G054000 or GLYMA.11G130200 or GLYMA.16G008700 or GLYMA.07G034900 or GLYMA.12G054700 or GLYMA.13G239000 or GLYMA.15G074300 or GLYMA.08G102900 or GLYMA.07G196800 or GLYMA.11G197500 or GLYMA.U039300 or GLYMA.03G264300 or GLYMA.11G130300

2153. RXN-1345
   13(S)-HPOTE => (9Z)-12-oxo-dodec-9-enoate + cis-3-hexenal  (cytosol)
   Genes: GLYMA.12G191400

2154. RXN-1349
   (9Z)-12-oxo-dodec-9-enoate => traumatin  (cytosol)

2155. RXN-12300
   H+ + NADPH + cis-3-hexenal => NADP+ + (3Z)-hex-3-en-ol  (cytosol)
   Genes: GLYMA.03G241400 or GLYMA.10G155300 or GLYMA.20G233000 or GLYMA.16G042000 or GLYMA.07G258200 or GLYMA.19G238900 or GLYMA.03G238800 or GLYMA.03G238900

2156. RXN-1346
   cis-3-hexenal <=> trans-2-hexenal  (cytosol)

2157. RXN-12299
   H+ + NADPH + trans-2-hexenal => NADP+ + trans-2-hexenol  (cytosol)
   Genes: GLYMA.03G241400 or GLYMA.01G102900 or GLYMA.10G155300 or GLYMA.20G233000 or GLYMA.19G238900 or GLYMA.03G238800

2158. RXN-1347
   H+ + NADH + cis-3-hexenal => NAD + (3Z)-hex-3-en-ol  (cytosol)

2159. RXN1F-19
   13(S)-HPOTE => H2O + 12,13(S)-epoxylinolenate  (cytosol)
   Genes: GLYMA.14G078600 or GLYMA.17G246500 or GLYMA.04G035000 or GLYMA.09G114800

2160. ALLENE-OXIDE-CYCLASE-RXN
   12,13(S)-epoxylinolenate <=> 12-oxo-cis-10,15-phytodienoate  (cytosol)
   Genes: GLYMA.02G099200 or GLYMA.01G086900 or GLYMA.08G256600 or GLYMA.18G280900 or GLYMA.13G047300 or GLYMA.19G044900

2161. 12-OXOPHYTODIENOATE-REDUCTASE-RXN
   H+ + NADPH + 12-oxo-cis-10,15-phytodienoate => NADP+ + 3-oxo-2-(cis-2'-pentenyl)-cyclopentane-1-octanoate  (cytosol)
   Genes: GLYMA.06G017000 or GLYMA.17G261900 or GLYMA.13G109800 or GLYMA.11G007600 or GLYMA.13G109700 or GLYMA.17G209900 or GLYMA.14G223600 or GLYMA.13G186200 or GLYMA.17G049900 or GLYMA.04G184800 or GLYMA.06G016900 or GLYMA.01G235600 or GLYMA.15G223900 or GLYMA.19G057500 or GLYMA.17G050000

2162. RXN-10695
   CoA + 3-oxo-2-(cis-2'-pentenyl)-cyclopentane-1-octanoate + ATP => diphosphate + AMP + OPC8-CoA  (cytosol)
   Genes: GLYMA.05G075200 or GLYMA.09G087100 or GLYMA.10G197800 or GLYMA.05G075100 or GLYMA.11G194500 or GLYMA.12G079600 or GLYMA.09G211100 or GLYMA.20G192100 or GLYMA.06G171900 or GLYMA.04G156600 or GLYMA.01G010000 or GLYMA.14G223200 or GLYMA.20G192000 or GLYMA.10G197900 or GLYMA.19G076100 or GLYMA.19G075800 or GLYMA.04G194200

2163. RXN-10696
   oxygen + OPC8-CoA => hydrogen peroxide + OPC8-trans-2-enoyl-CoA  (cytosol)
   Genes: GLYMA.17G144000 or GLYMA.11G035200 or GLYMA.05G062200 or GLYMA.14G125300 or GLYMA.01G207500

2164. RXN-10697
   H2O + OPC8-trans-2-enoyl-CoA => OPC8-3-hydroxyacyl-CoA  (cytosol)
   Genes: GLYMA.09G191700 or GLYMA.07G085200

2165. RXN-10698
   NAD + OPC8-3-hydroxyacyl-CoA => H+ + NADH + OPC8-3-ketoacyl-CoA  (cytosol)
   Genes: GLYMA.09G191700 or GLYMA.07G085200

2166. RXN-10699
   CoA + OPC8-3-ketoacyl-CoA => acetyl-CoA + OPC6-CoA  (cytosol)
   Genes: GLYMA.20G077000 or GLYMA.10G124700

2167. RXN-10706
   oxygen + OPC6-CoA => hydrogen peroxide + OPC6-trans-2-enoyl-CoA  (cytosol)
   Genes: GLYMA.17G144000 or GLYMA.11G035200 or GLYMA.05G062200 or GLYMA.14G125300 or GLYMA.01G207500

2168. RXN-10704
   H2O + OPC6-trans-2-enoyl-CoA => OPC6-3-hydroxyacyl-CoA  (cytosol)
   Genes: GLYMA.09G191700 or GLYMA.07G085200

2169. RXN-10702
   NAD + OPC6-3-hydroxyacyl-CoA => H+ + NADH + OPC6-3-ketoacyl-CoA  (cytosol)
   Genes: GLYMA.09G191700 or GLYMA.07G085200

2170. RXN-10700
   CoA + OPC6-3-ketoacyl-CoA => acetyl-CoA + OPC4-CoA  (cytosol)
   Genes: GLYMA.20G077000 or GLYMA.10G124700

2171. RXN-10707
   oxygen + OPC4-CoA => hydrogen peroxide + OPC4-trans-2-enoyl-CoA  (cytosol)
   Genes: GLYMA.17G144000 or GLYMA.11G035200 or GLYMA.05G062200 or GLYMA.14G125300 or GLYMA.01G207500

2172. RXN-10705
   H2O + OPC4-trans-2-enoyl-CoA => OPC4-3-hydroxyacyl-CoA  (cytosol)
   Genes: GLYMA.09G191700 or GLYMA.07G085200

2173. RXN-10703
   NAD + OPC4-3-hydroxyacyl-CoA => H+ + NADH + OPC4-3-ketoacyl-CoA  (cytosol)
   Genes: GLYMA.09G191700 or GLYMA.07G085200

2174. RXN-10701
   CoA + OPC4-3-ketoacyl-CoA => acetyl-CoA + jasmonoyl-CoA  (cytosol)
   Genes: GLYMA.20G077000 or GLYMA.10G124700

2175. RXN-10708
   H2O + jasmonoyl-CoA => H+ + CoA + (+)-7-iso-jasmonate  (cytosol)

2176. RXN-745
   (+)-7-iso-jasmonate => (-)-jasmonate  (cytosol)

2177. RXN-10435
   L-Isoleucine + ATP + (-)-jasmonate => H+ + diphosphate + AMP + (-)-jasmonoyl-L-isoleucine  (cytosol)
   Genes: GLYMA.06G115100 or GLYMA.04G247600 or GLYMA.08G197300 or GLYMA.08G196900 or GLYMA.18G132000 or GLYMA.08G292000 or GLYMA.15G022300 or GLYMA.08G196800 or GLYMA.07G013100 or GLYMA.08G197200 or GLYMA.08G197100 or GLYMA.13G352400 or GLYMA.07G013300 or GLYMA.08G197000 or GLYMA.07G013200

2178. RXN-10454
   (-)-jasmonoyl-L-isoleucine => (+)-7-iso-jasmonoyl-L-isoleucine  (cytosol)

2179. RXN-12421
   H+ + NADPH + oxygen + (+)-7-iso-jasmonoyl-L-isoleucine => NADP+ + H2O + (3R, 7S)-12-hydroxy-jasmonoyl-L-isoleucine  (cytosol)
   Genes: GLYMA.19G162100 or GLYMA.03G122300 or GLYMA.19G090800 or GLYMA.03G160300 or GLYMA.01G112400 or GLYMA.13G120500 or GLYMA.03G160100 or GLYMA.03G077600 or GLYMA.16G057100 or GLYMA.03G077800 or GLYMA.03G160200

2180. RXN1F-28
   S-adenosyl-L-methionine + (-)-jasmonate => S-adenosyl-L-homocysteine + methyl jasmonate  (cytosol)
   Genes: GLYMA.17G252700 or GLYMA.14G072300

2181. 15-tetracosenoate-mdash;CoA ligase
   CoA + ATP + (15Z)-tetracosenoate => diphosphate + AMP + (Z)-15-tetracosenoyl-CoA  (cytosol)

2182. RXN-13323
   2 2-cis,6-trans,10-trans-geranylgeranyl diphosphate => 2 diphosphate + 15-cis-phytoene  (cytosol)
   Genes: GLYMA.18G000600 or GLYMA.02G283400 or GLYMA.11G256400 or GLYMA.14G209700 or GLYMA.02G240200 or GLYMA.08G306200 or GLYMA.18G111900 or GLYMA.18G121500 or GLYMA.14G031200

2183. RXN-13371
   H2O + 2-oxo-3-(5-oxofuran-2-ylidene)propanoate => H+ + maleylpyruvate  (cytosol)
   Genes: GLYMA.06G307800 or GLYMA.12G192200

2184. RXN-13397
   2 H+ + 2 NADPH + 2 oxygen + (-)-vetispiradiene => 2 NADP+ + 3 H2O + solavetivone  (cytosol)
   Genes: GLYMA.10G114600 or GLYMA.17G125200 or GLYMA.10G115900 or GLYMA.11G062600 or GLYMA.11G062500 or GLYMA.01G179400 or GLYMA.02G298600 or GLYMA.14G015100 or GLYMA.10G114700 or GLYMA.01G179700 or GLYMA.15G050300 or GLYMA.02G156000 or GLYMA.10G115400 or GLYMA.01G179500 or GLYMA.01G179600 or GLYMA.07G267000 or GLYMA.08G109900 or GLYMA.10G116000 or GLYMA.20G006700 or GLYMA.04G189700 or GLYMA.11G062800 or GLYMA.02G156100 or GLYMA.10G116200 or GLYMA.10G115200 or GLYMA.02G298700 or GLYMA.07G267100 or GLYMA.01G217000 or GLYMA.11G062700 or GLYMA.08G182100 or GLYMA.17G007200 or GLYMA.02G235300 or GLYMA.10G115500 or GLYMA.10G115300 or GLYMA.02G298800 or GLYMA.10G115700

2185. beta;-amyrin 30-monooxygenase
   NADP+ + H2O + 30-hydroxy-beta;-amyrin => H+ + NADPH + oxygen + beta;-amyrin  (cytosol)
   Genes: GLYMA.13G261700 or GLYMA.15G243300 or GLYMA.15G244300 or GLYMA.13G262000 or GLYMA.15G245100 or GLYMA.06G227400 or GLYMA.08G238100 or GLYMA.06G227300 or GLYMA.06G238500 or GLYMA.13G277100 or GLYMA.13G262100 or GLYMA.15G245300 or GLYMA.15G244200 or GLYMA.09G102200

2186. alpha;-amyrin 28-monooxygenase
   H+ + NADPH + oxygen + alpha;-amyrin => NADP+ + H2O + uvaol  (cytosol)
   Genes: GLYMA.05G170400 or GLYMA.05G166900 or GLYMA.08G026900 or GLYMA.08G243600 or GLYMA.05G220500 or GLYMA.08G128600

2187. uvaol dehydrogenase
   H+ + NADPH + oxygen + uvaol => NADP+ + 2 H2O + ursolic aldehyde  (cytosol)
   Genes: GLYMA.05G170400 or GLYMA.05G166900 or GLYMA.08G026900 or GLYMA.08G243600 or GLYMA.05G220500 or GLYMA.08G128600

2188. ursolic aldehyde 28-monooxygenase
   H+ + NADPH + oxygen + ursolic aldehyde => NADP+ + H2O + ursolate  (cytosol)
   Genes: GLYMA.05G170400 or GLYMA.05G166900 or GLYMA.08G026900 or GLYMA.08G243600 or GLYMA.05G220500 or GLYMA.08G128600

2189. RXN-13587
   NADP+ + ecgonine methyl ester <=> 2 H+ + NADPH + methyl ecgonone  (cytosol)
   Genes: GLYMA.16G219500 or GLYMA.09G169700 or GLYMA.16G219600 or GLYMA.09G170000 or GLYMA.16G219400 or GLYMA.09G169900 or GLYMA.07G167700

2190. trans-delta;2-decenoyl-CoA hydratase
   H2O + trans-delta;2-decenoyl-CoA => (S)-3-hydroxydecanoyl-CoA  (cytosol)

2191. (S)-3-hydroxydecanoyl-CoA dehydrogenase
   NAD + (S)-3-hydroxydecanoyl-CoA => H+ + NADH + 3-oxodecanoyl-CoA  (cytosol)

2192. spinosyn tricyclic macrolactone synthase
   11-dehydro-15-oxo spinosyn macrolactone <=> spinosyn tricyclic macrolactone  (cytosol)
   Genes: GLYMA.04G170300 or GLYMA.06G193300

2193. 4-hydroxy-L-isoleucine dehydrogenase
   NAD + (2S,3R,4S)-4-hydroxy-L-isoleucine => H+ + NADH + (2S,3R)-2-amino-3-methyl-4-ketopentanoate  (cytosol)
   Genes: GLYMA.01G147100

2194. RXN-13675
   H2O + 4-hydroxy-2-nonenal-glutathione conjugate => L-glutamate + 4-hydroxy-2-nonenal-[Cys-Gly] conjugate  (cytosol)

2195. 24,25-dihydrolanosterol 14-demethylase
   2 H+ + 3 NADPH + 3 oxygen + 24,25-dihydrolanosterol => 3 NADP+ + 4 H2O + Formate + 4,4-dimethyl-5-alpha;-cholesta-8,14-dien-3-beta;-ol  (cytosol)

2196. RXN-13721
   H2O + 3-hydroxy-isobutanoyl-CoA => H+ + CoA + 3-hydroxy-isobutyrate  (cytosol)
   Genes: GLYMA.16G209300 or GLYMA.08G040000 or GLYMA.05G232600 or GLYMA.03G117300 or GLYMA.18G109900 or GLYMA.08G307800 or GLYMA.14G102600 or GLYMA.17G222800 or GLYMA.16G080900

2197. 4-hydroxy-tetrahydrodipicolinate reductase
   H+ + NADPH + (2S,4S)-4-hydroxy-2,3,4,5-tetrahydrodipicolinate => NADP+ + H2O + (S)-2,3,4,5-tetrahydrodipicolinate  (cytosol)
   Genes: GLYMA.20G155600 or GLYMA.08G268200 or GLYMA.10G238800 or GLYMA.07G060300 or GLYMA.16G028900

2198. RXN-4821
   H+ + H2O + (S)-2,3,4,5-tetrahydrodipicolinate <=> L-alpha;-amino-epsilon;-keto-pimelate  (cytosol)

2199. RXN-14026
   H2O + CMP => phosphate + cytidine  (cytosol)
   Genes: GLYMA.10G195000

2200. CYTIDEAM2-RXN
   H+ + H2O + cytidine => ammonium + uridine  (cytosol)
   Genes: GLYMA.07G129300 or GLYMA.08G029000 or GLYMA.04G154700 or GLYMA.05G222300

2201. CYTIDINEKIN-RXN
   GTP + cytidine => H+ + GDP + CMP  (cytosol)

2202. CYTIKIN-RXN
   ATP + cytidine => H+ + ADP + CMP  (cytosol)

2203. RXN-14073
   H2O + glycerophosphoglycerol => H+ + sn-glycerol 3-phosphate + Glycerol  (cytosol)

2204. pinocembrin 2-hydroxylase
   H+ + NADPH + oxygen + (2S)-pinocembrin => NADP+ + H2O + 2,5,7-trihydroxyflavanone  (cytosol)

2205. 2-hydroxypinocembrin tautomerase
   H+ + 2,5,7-trihydroxyflavanone <=> 2,5,7-trihydroxyflavanone dibenzoylmethane tautomer  (cytosol)

2206. beta;-L-arabinofuranosidase
   H2O + beta;-L-arabinofuranosyl-(1rarr;2)-beta;-L-arabinofuranose => 2 beta;-L-arabinofuranose  (cytosol)
   Genes: GLYMA.15G033000 or GLYMA.11G131600

2207. RXN-14093
   ATP + 2'-deoxycytidine => H+ + ADP + dCMP  (cytosol)

2208. RXN-14140
   H2O + GTP => H+ + diphosphate + GMP  (cytosol)

2209. RXN-14166
   (E)-2,4-dihydroxycinnamate <=> (Z)-2,4-dihydroxycinnamate  (cytosol)

2210. hexanoyl-CoA synthetase
   CoA + ATP + hexanoate => diphosphate + AMP + hexanoyl-CoA  (cytosol)

2211. RXN-14188
   H2O + 5-hydroxy-CTP => H+ + diphosphate + 5-hydroxy-CMP  (cytosol)

2212. RXN-14201
   2 H2O + GTP => 2 H+ + 2 phosphate + GMP  (cytosol)

2213. RXN-14228
   ATP + dIDP => ADP + dITP  (cytosol)

2214. RXN0-1602
   H2O + dITP => H+ + diphosphate + dIMP  (cytosol)

2215. baicalein peroxidase
   hydrogen peroxide + baicalein => 2 H2O + 6,7-dehydrobaicalein  (cytosol)
   Genes: GLYMA.06G137900 or GLYMA.02G008900 or GLYMA.09G284700 or GLYMA.12G211900 or GLYMA.10G009600 or GLYMA.10G009400 or GLYMA.18G021800 or GLYMA.20G001400

2216. (S)-3-hydroxyoctanoyl-CoA dehydrogenase
   NAD + (S)-3-hydroxyoctanoyl-CoA => H+ + NADH + 3-oxooctanoyl-CoA  (cytosol)

2217. RXN-14396
   hydroxymethylbilane => H2O + uroporphyrinogen-I  (cytosol)

2218. delphinidin 3-(6"-malonyl)glucoside-3',5'-diglucoside-6"'-p-coumaroyltransferase
   1-O-(4-coumaroyl)-beta;-D-glucose + ternatin C5 => beta;-D-glucose + ternatin C3  (cytosol)
   Genes: GLYMA.06G181700 or GLYMA.03G070300 or GLYMA.15G090300 or GLYMA.13G221900 or GLYMA.06G047400 or GLYMA.05G085800

2219. RXN-14505
   H2O + L-threonine 3-O-phosphate => phosphate + L-Threonine  (cytosol)
   Genes: GLYMA.13G060200 or GLYMA.19G026600

2220. RXN-15122
   L-Threonine => H+ + H2O + (2Z)-2-aminobut-2-enoate  (cytosol)

2221. low-specificity L-threonine aldolase
   L-Threonine => Acetaldehyde + Glycine  (cytosol)
   Genes: GLYMA.03G250800 or GLYMA.20G223200 or GLYMA.10G166000

2222. RXN-14536
   NADP+ + (S)-2-chloropropanoate => H+ + NADPH + 2-chloroacrylate  (cytosol)
   Genes: GLYMA.13G245400

2223. RXN-1461
   H2O + sucrose => beta;-D-fructofuranose + alpha;-D-glucose  (vacuole)
   Genes: GLYMA.08G143500 or GLYMA.05G185500 or GLYMA.20G095200 or GLYMA.03G230400 or GLYMA.07G236000 or GLYMA.10G145600 or GLYMA.19G227300 or GLYMA.17G037400 or GLYMA.09G088100 or GLYMA.04G005700

2224. RXN-14754
   H+ + NADPH + oxygen + (S)-sakuranetin => NADP+ + H2O + carthamidin-7-methyl ether  (cytosol)
   Genes: GLYMA.13G068800 or GLYMA.19G014800 or GLYMA.04G035400 or GLYMA.04G035500 or GLYMA.13G285300 or GLYMA.19G014600 or GLYMA.19G014700 or GLYMA.19G015300 or GLYMA.19G015200 or GLYMA.06G035200 or GLYMA.06G035300 or GLYMA.13G068500 or GLYMA.06G035400 or GLYMA.19G015000 or GLYMA.01G135200 or GLYMA.15G203500 or GLYMA.02G078800 or GLYMA.04G035300

2225. RXN-14760
   NADP+ + UDP-N-acetyl-beta;-L-pneumosamine => H+ + NADPH + UDP-2-acetamido-2,6-dideoxy-beta;-L-lyxo-4-hexulose  (cytosol)
   Genes: GLYMA.19G122400

2226. RXN-14760
   NAD + UDP-N-acetyl-beta;-L-pneumosamine => H+ + NADH + UDP-2-acetamido-2,6-dideoxy-beta;-L-lyxo-4-hexulose  (cytosol)
   Genes: GLYMA.19G122400

2227. ecdysone-phosphate phosphatase
   H2O + ecdysone 22-phosphate => phosphate + ecdysone  (cytosol)
   Genes: GLYMA.08G339000

2228. RXN-14767
   NADP+ + UDP-N-acetyl-alpha;-D-quinovosamine => H+ + NADPH + UDP-2-acetamido-2,6-dideoxy-alpha;-D-xylo-hex4-ulose  (cytosol)
   Genes: GLYMA.12G036900

2229. RXN-14767
   NAD + UDP-N-acetyl-alpha;-D-quinovosamine => H+ + NADH + UDP-2-acetamido-2,6-dideoxy-alpha;-D-xylo-hex4-ulose  (cytosol)
   Genes: GLYMA.12G036900

2230. RXN-14816
   alpha;-D-galactose 6-phosphate <=> beta;-D-galactose 6-phosphate  (cytosol)
   Genes: GLYMA.01G173300 or GLYMA.19G252700 or GLYMA.01G223900 or GLYMA.19G003300 or GLYMA.07G003000 or GLYMA.08G223600 or GLYMA.19G057200 or GLYMA.15G163600 or GLYMA.03G255100 or GLYMA.09G057300 or GLYMA.17G061300 or GLYMA.13G098500 or GLYMA.11G069800 or GLYMA.11G019200 or GLYMA.18G157000

2231. RXN-14879
   (S)-coclaurine + an unknown oxygen source => 6-O-methylnorlaudanosoline  (cytosol)

2232. RXN-14904
   alpha;-D-ribofuranose <=> beta;-D-ribofuranose  (cytosol)

2233. RXN0-5305
   beta;-D-ribofuranose <=> aldehydo-D-ribose  (cytosol)

2234. RXN-14912
   H2O + 1-18:1-2-16:0-monogalactosyldiacylglycerol => H+ + oleate + sn-1-lyso-2-16:0-monogalactosyldiacylglycerol  (cytosol)
   Genes: GLYMA.19G215200 or GLYMA.02G013700 or GLYMA.03G256900 or GLYMA.19G255100 or GLYMA.03G218400 or GLYMA.10G014400 or GLYMA.07G056800

2235. RXN-14921
   delta;-tocotrienol => 2-methyl-6-geranylgeranyl-1,4-benzoquinol  (cytosol)
   Genes: GLYMA.04G082300 or GLYMA.06G084100 or GLYMA.04G082500

2236. RXN-14922
   gamma;-tocotrienol => 2,3-dimethyl-6-geranylgeranyl-1,4-benzoquinol  (cytosol)
   Genes: GLYMA.04G082300 or GLYMA.06G084100 or GLYMA.04G082500

2237. RXN-14978
   H+ + NADPH + oxygen + protopanaxadiol => NADP+ + H2O + protopanaxatriol  (cytosol)
   Genes: GLYMA.08G274500

2238. RXN-14994
   NADP+ + UDP-N-acetyl-beta;-L-pneumosamine => H+ + NADPH + UDP-2-acetamido-2,6-dideoxy-beta;-L-arabino-hexul-4-ose  (cytosol)
   Genes: GLYMA.19G122400

2239. RXN-14759
   UDP-2-acetamido-2,6-dideoxy-beta;-L-arabino-hexul-4-ose => UDP-2-acetamido-2,6-dideoxy-beta;-L-lyxo-4-hexulose  (cytosol)
   Genes: GLYMA.19G122400

2240. RXN-14994
   NAD + UDP-N-acetyl-beta;-L-pneumosamine => H+ + NADH + UDP-2-acetamido-2,6-dideoxy-beta;-L-arabino-hexul-4-ose  (cytosol)
   Genes: GLYMA.19G122400

2241. RXN-14995
   H2O + 5-phospho-alpha;-D-ribose 1,2-cyclic phosphate => H+ + D-ribofuranose 2,5-bisphosphate  (cytosol)
   Genes: GLYMA.17G217500 or GLYMA.08G073700 or GLYMA.17G217400 or GLYMA.05G118600

2242. RXN-14996
   H2O + D-ribofuranose 2,5-bisphosphate => phosphate + D-ribofuranose 5-phosphate  (cytosol)
   Genes: GLYMA.17G217500 or GLYMA.08G073700 or GLYMA.17G217400 or GLYMA.05G118600

2243. RXN-15029
   H+ + NADPH + oxygen + aurachin C => NADP+ + H2O + aurachin C epoxide  (cytosol)
   Genes: GLYMA.11G037100 or GLYMA.01G205700 or GLYMA.17G206700 or GLYMA.10G282200

2244. RXN-15029
   H+ + NADH + oxygen + aurachin C => NAD + H2O + aurachin C epoxide  (cytosol)
   Genes: GLYMA.11G037100 or GLYMA.01G205700 or GLYMA.17G206700 or GLYMA.10G282200

2245. acylglycerone phosphate reductase
   H+ + NADPH + 1-oleoyl-2-lyso-glycerone phosphate => NADP+ + 1-oleyl-2-lyso-phosphatidate  (cytosol)
   Genes: GLYMA.05G108500 or GLYMA.11G237300

2246. RXN-15125
   L-Serine => H+ + H2O + 2-aminoprop-2-enoate  (cytosol)
   Genes: GLYMA.08G013500 or GLYMA.05G206600

2247. 3-oxo-palmitate decarboxylase
   H+ + 3-oxo-palmitate => CO2 + 2-pentadecanone  (cytosol)
   Genes: GLYMA.07G117900 or GLYMA.07G118000 or GLYMA.11G059500 or GLYMA.01G182700 or GLYMA.11G059400 or GLYMA.01G181300

2248. RXN-15297
   ATP + 6-deoxy-6-sulfo-D-fructose => H+ + ADP + 6-deoxy-6-sulfo-D-fructose 1-phosphate  (cytosol)
   Genes: GLYMA.03G169300 or GLYMA.19G170600 or GLYMA.13G128400

2249. RXN-15325
   2 H+ + 2 NADPH + 2 oxygen + miltiradiene => 2 NADP+ + 3 H2O + ferruginol  (cytosol)
   Genes: GLYMA.18G222800

2250. cyanidin 3,7-diglucoside acyltransferase
   1-O-4-hydroxybenzoyl-beta;-D-glucose + cyanidin 3,7-di-O-beta;-D-glucoside => beta;-D-glucose + cyanidin 3-O-glucoside-7-O-(6-O-(p-hydroxybenzoyl)-glucoside)  (cytosol)
   Genes: GLYMA.20G043400 or GLYMA.13G075200

2251. cyanidin 3-glucoside 7-O-(6-O-(p-hydroxybenzoyl)-glucoside glucosyltransferase
   1-O-4-hydroxybenzoyl-beta;-D-glucose + cyanidin 3-O-glucoside-7-O-(6-O-(p-hydroxybenzoyl)-glucoside) => H+ + 4-hydroxybenzoate + cyanidin 3-O-glucoside-7-O-(6-O-(4-O-(glucosyl)-oxybenzoyl)-glucoside)  (cytosol)

2252. cyanidin 3-O-glucoside-7-O-(6-O-(4-O-(glucosyl)-oxybenzoyl)-glucoside) acyltransferase
   1-O-4-hydroxybenzoyl-beta;-D-glucose + cyanidin 3-O-glucoside-7-O-(6-O-(4-O-(glucosyl)-oxybenzoyl)-glucoside) => beta;-D-glucose + cyanidin 3-O-glucoside-7-O-(6-O-(4-O-(6-O-(p-hydroxybenzoyl)-glucosyl)-oxybenzoyl)-glucoside)  (cytosol)
   Genes: GLYMA.20G043400 or GLYMA.13G075200

2253. 3beta;-hydroxy-12,15-cassadiene-11-one monooxygenase
   H+ + NADPH + oxygen + 3beta;-hydroxy-12,15-cassadiene-11-one => NADP+ + H2O + 2beta;,3beta;-dihydroxy-12,15-cassadiene-11-one  (cytosol)
   Genes: GLYMA.20G053900

2254. ent-cassa-12,15-diene hydroxylase
   H+ + NADPH + oxygen + ent-cassa-12,15-diene => NADP+ + H2O + 3alpha;-hydroxy-ent-cassadiene  (cytosol)

2255. 1,3,7-trimethyl-5-hydroxyisourate hydrolase
   H2O + 1,3,7-trimethyl-5-hydroxyisourate => H+ + 3,6,8-trimethyl-2-oxo-4-hydroxy-4-carboxy-5-ureidoimidazoline  (cytosol)

2256. ent-cassadiene 2-hydroxylase
   H+ + NADPH + oxygen + ent-cassa-12,15-diene => NADP+ + H2O + 2alpha;-hydroxy-ent-cassadiene  (cytosol)
   Genes: GLYMA.20G053900

2257. linuron hydrolase
   H2O + linuron => CO2 + 3,4-dichloroaniline + N,O-dimethylhydroxylamine  (cytosol)
   Genes: GLYMA.13G197200 or GLYMA.15G235400

2258. RXN-15651
   2-oxoglutaramate => 2-hydroxy-5-oxoproline  (cytosol)

2259. RXN-2222
   oxygen + 3-methylsulfinylpropyl-glucosinolate => H+ + methanesulfonate + 2-propenyl-glucosinolate  (cytosol)

2260. RXN-2962
   NADP+ + S-hydroxymethylglutathione => H+ + NADPH + S-formylglutathione  (cytosol)
   Genes: GLYMA.19G170100 or GLYMA.10G041000 or GLYMA.13G127900 or GLYMA.03G168700

2261. RXN-2962
   NAD + S-hydroxymethylglutathione => H+ + NADH + S-formylglutathione  (cytosol)
   Genes: GLYMA.19G170100 or GLYMA.10G041000 or GLYMA.13G127900 or GLYMA.03G168700

2262. RXN-4310
   H2O + trans-zeatin riboside triphosphate => 2 H+ + phosphate + trans-zeatin riboside diphosphate  (cytosol)

2263. RXN-4312
   H2O + trans-zeatin riboside diphosphate => H+ + phosphate + trans-zeatin riboside monophosphate  (cytosol)

2264. RXN-4314
   H2O + trans-zeatin riboside monophosphate => D-ribofuranose 5-phosphate + trans-zeatin  (cytosol)
   Genes: GLYMA.14G099500 or GLYMA.10G089000 or GLYMA.04G052600 or GLYMA.12G076700 or GLYMA.16G109500 or GLYMA.17G227200 or GLYMA.03G200800 or GLYMA.13G140900 or GLYMA.19G182100 or GLYMA.13G324700 or GLYMA.02G198300 or GLYMA.10G078500 or GLYMA.19G198400 or GLYMA.11G145100 or GLYMA.09G229100 or GLYMA.06G025200 or GLYMA.14G097200 or GLYMA.14G218100 or GLYMA.04G025100 or GLYMA.10G053800 or GLYMA.12G174900 or GLYMA.17G257200 or GLYMA.03G181300 or GLYMA.06G053000

2265. RXN-4661
   H+ + H2O + FAD + trans-zeatin => adenine + FADH2 + 3-methyl-4-trans-hydroxy-2-butenal  (cytosol)
   Genes: GLYMA.15G170300 or GLYMA.13G104600 or GLYMA.09G063700 or GLYMA.09G063900 or GLYMA.17G054600 or GLYMA.09G063500 or GLYMA.17G054500 or GLYMA.13G104700

2266. RXN-4542
   H2O + cis-zeatin riboside monophosphate => phosphate + cis-zeatin riboside  (cytosol)

2267. RXN-4541
   H2O + cis-zeatin riboside => D-ribofuranose + cis-zeatin  (cytosol)

2268. RXN-4662
   H+ + H2O + FAD + cis-zeatin => adenine + FADH2 + 3-methyl-4-cis-hydroxy-2-butenal  (cytosol)
   Genes: GLYMA.03G133300 or GLYMA.19G135100

2269. RXN-4605
   phenylacetothiohydroximate + UDP-D-glucose => UDP + benzyl-desulfoglucosinolate  (cytosol)
   Genes: GLYMA.02G029900 or GLYMA.01G036000

2270. RXN-4641
   H+ + H2O + FAD + isopentenyl adenosine => 3-methyl-2-butenal + adenosine + FADH2  (cytosol)
   Genes: GLYMA.03G133300 or GLYMA.19G135100

2271. RXN-4681
   H+ + H2O + FAD + trans-zeatin riboside => adenosine + FADH2 + 3-methyl-4-trans-hydroxy-2-butenal  (cytosol)
   Genes: GLYMA.03G133300 or GLYMA.19G135100

2272. 5-epiaristolochene 1-hydroxylase
   H+ + NADPH + oxygen + (+)-5-epi-aristolochene => NADP+ + H2O + 3-deoxy-capsidiol  (cytosol)
   Genes: GLYMA.18G080100

2273. 3-deoxycapsidiol 3-hydroxylase
   H+ + NADPH + oxygen + 3-deoxy-capsidiol => NADP+ + H2O + capsidiol  (cytosol)
   Genes: GLYMA.18G080100

2274. 5-epi-aristolochene 3-hydroxylase
   H+ + NADPH + oxygen + (+)-5-epi-aristolochene => NADP+ + H2O + 1-deoxy-capsidiol  (cytosol)
   Genes: GLYMA.18G080100

2275. 1-deoxycapsidiol 1-hydroxylase
   H+ + NADPH + oxygen + 1-deoxy-capsidiol => NADP+ + H2O + capsidiol  (cytosol)
   Genes: GLYMA.18G080100

2276. (-)-vetispiradiene monooxygenase
   H+ + NADPH + oxygen + (-)-vetispiradiene => NADP+ + H2O + solavetivol  (cytosol)
   Genes: GLYMA.10G114600 or GLYMA.17G125200 or GLYMA.10G115900 or GLYMA.11G062600 or GLYMA.11G062500 or GLYMA.01G179400 or GLYMA.02G298600 or GLYMA.14G015100 or GLYMA.10G114700 or GLYMA.01G179700 or GLYMA.15G050300 or GLYMA.02G156000 or GLYMA.10G115400 or GLYMA.01G179500 or GLYMA.01G179600 or GLYMA.07G267000 or GLYMA.08G109900 or GLYMA.10G116000 or GLYMA.20G006700 or GLYMA.04G189700 or GLYMA.11G062800 or GLYMA.02G156100 or GLYMA.10G116200 or GLYMA.10G115200 or GLYMA.02G298700 or GLYMA.07G267100 or GLYMA.01G217000 or GLYMA.11G062700 or GLYMA.08G182100 or GLYMA.17G007200 or GLYMA.02G235300 or GLYMA.10G115500 or GLYMA.10G115300 or GLYMA.02G298800 or GLYMA.10G115700

2277. solavetivol monooxygenase
   H+ + NADPH + oxygen + solavetivol => NADP+ + 2 H2O + solavetivone  (cytosol)
   Genes: GLYMA.10G114600 or GLYMA.17G125200 or GLYMA.10G115900 or GLYMA.11G062600 or GLYMA.11G062500 or GLYMA.01G179400 or GLYMA.02G298600 or GLYMA.14G015100 or GLYMA.10G114700 or GLYMA.01G179700 or GLYMA.15G050300 or GLYMA.02G156000 or GLYMA.10G115400 or GLYMA.01G179500 or GLYMA.01G179600 or GLYMA.07G267000 or GLYMA.08G109900 or GLYMA.10G116000 or GLYMA.20G006700 or GLYMA.04G189700 or GLYMA.11G062800 or GLYMA.02G156100 or GLYMA.10G116200 or GLYMA.10G115200 or GLYMA.02G298700 or GLYMA.07G267100 or GLYMA.01G217000 or GLYMA.11G062700 or GLYMA.08G182100 or GLYMA.17G007200 or GLYMA.02G235300 or GLYMA.10G115500 or GLYMA.10G115300 or GLYMA.02G298800 or GLYMA.10G115700

2278. valine N-monooxygenase
   NADPH + oxygen + L-Valine => NADP+ + H2O + N-hydroxy-L-valine  (cytosol)
   Genes: GLYMA.18G052200 or GLYMA.20G065100 or GLYMA.11G197800 or GLYMA.11G197400 or GLYMA.13G051600 or GLYMA.11G197300 or GLYMA.20G065000

2279. N-hydroxy-L-valine N-monooxygenase
   H+ + NADPH + oxygen + N-hydroxy-L-valine => NADP+ + H2O + N,N-dihydroxy-L-valine  (cytosol)
   Genes: GLYMA.18G052200 or GLYMA.20G065100 or GLYMA.11G197800 or GLYMA.11G197400 or GLYMA.13G051600 or GLYMA.11G197300 or GLYMA.20G065000

2280. N,N-dihydroxy-L-valine carboxy-lyase
   H+ + N,N-dihydroxy-L-valine => CO2 + H2O + (E)-2-methylpropanal-oxime  (cytosol)
   Genes: GLYMA.20G065100 or GLYMA.18G052200 or GLYMA.13G051600 or GLYMA.11G197400 or GLYMA.11G197800 or GLYMA.20G065000 or GLYMA.11G197300

2281. RXN-5164
   NADP+ + (+)-isomenthone => H+ + NADPH + (+)-pulegone  (cytosol)
   Genes: GLYMA.08G235500 or GLYMA.20G101300 or GLYMA.07G211500

2282. RXN-5641
   H+ + L-Serine => CO2 + ethanolamine  (cytosol)
   Genes: GLYMA.20G165900 or GLYMA.15G050600 or GLYMA.03G071300 or GLYMA.10G227600 or GLYMA.10G226200 or GLYMA.18G290500 or GLYMA.20G166000 or GLYMA.08G076400 or GLYMA.10G226100 or GLYMA.08G181700

2283. RXN-5682
   NADP + L-arogenate => NADPH + CARBON-DIOXIDE_p + L-Tyrosine  (plastid)
   Genes: GLYMA.13G095900 or GLYMA.18G023100 or GLYMA.11G233900 or GLYMA.13G055500 or GLYMA.17G122300 or GLYMA.05G014000 or GLYMA.14G125400 or GLYMA.14G055300

2284. NADP phosphatase
   NADP+ + H2O => NAD + phosphate  (cytosol)

2285. RXN-6383
   H2O + acryloyl-CoA => 3-hydroxypropanoyl-CoA  (mitochondrion)

2286. RXN-6384
   H2O + 3-hydroxypropanoyl-CoA => H+ + CoA + 3-HYDROXY-PROPIONATE_m  (mitochondrion)

2287. 3-HYDROXYPROPIONATE-DEHYDROGENASE-RXN
   NAD+ + 3-HYDROXY-PROPIONATE_m => H+ + NADH + malonate semialdehyde  (mitochondrion)

2288. RXN-11213
   NAD+ + CoA + H2O + malonate semialdehyde => H+ + NADH + acetyl-CoA + hydrogen carbonate  (mitochondrion)

2289. RXN-6562
   H2O + 2-oxosuccinamate => Oxaloacetate + ammonium  (cytosol)

2290. p-cymene methyl hydroxylase
   H+ + NADH + oxygen + p-cymene => NAD + H2O + p-cumic alcohol  (cytosol)
   Genes: GLYMA.20G123700

2291. RXN_6903_p
   NADPH + H+ + succinate semialdehyde => NADP + 4-hydroxybutanoate  (plastid)

2292. RXN-7002
   H+ + dihydrolipoate + ribose-1-arsenate => D-ribofuranose + arsenite + (R)-lipoate  (cytosol)
   Genes: GLYMA.19G185200

2293. lipoate adenylyl transferase
   H+ + ATP + (R)-lipoate => diphosphate + lipoyl-adenylate  (cytosol)
   Genes: GLYMA.09G236600

2294. RXN-715
   H+ + NADPH + oxygen + 6-oxocampestanol => NADP+ + H2O + cathasterone  (cytosol)
   Genes: GLYMA.02G057500 or GLYMA.16G068100 or GLYMA.01G120600 or GLYMA.01G175500 or GLYMA.11G067700

2295. RXN-720
   H+ + NADPH + oxygen + castasterone => NADP+ + H2O + brassinolide  (cytosol)
   Genes: GLYMA.13G052900 or GLYMA.19G033900 or GLYMA.08G250000 or GLYMA.18G272300

2296. RXNQT-4397
   UDP-alpha;-D-glucose + brassinolide => H+ + UDP + brassinolide-23-O-glucoside  (cytosol)
   Genes: GLYMA.19G187400 or GLYMA.18G274400 or GLYMA.03G187200 or GLYMA.19G187700 or GLYMA.10G062600 or GLYMA.19G187000 or GLYMA.03G187400 or GLYMA.19G187500 or GLYMA.19G187100 or GLYMA.10G062300 or GLYMA.16G073900

2297. RXN-7224
   H+ + NADPH + 2'-hydroxygenistein => NADP+ + dalbergioidin  (cytosol)

2298. RXN-7488
   CoA + ATP + 3-hydroxybenzoate => 3-hydroxybenzoyl-CoA + diphosphate + AMP  (cytosol)

2299. RXN-7573
   2 H+ + NADH + oxygen + 6-hydroxynicotinate => NAD + CO2 + H2O + 2,5-dihydroxypyridine  (cytosol)
   Genes: GLYMA.14G127200

2300. RXN-7703
   NADPH + H2O => NADH + phosphate  (cytosol)

2301. RXN-7733
   H2 + methanophenazine => dihydromethanophenazine  (cytosol)
   Genes: GLYMA.18G155400 or GLYMA.08G367600

2302. RXN-7738
   H2O + chlorophyll a => H+ + phytol + chlorophyllide a  (cytosol)
   Genes: GLYMA.07G097000 or GLYMA.10G003200 or GLYMA.09G181000

2303. RXN-13398
   3 H+ + 2 NADPH + 2 oxygen + chlorophyllide a => 2 NADP+ + 3 H2O + chlorophyllide b  (cytosol)
   Genes: GLYMA.15G215900 or GLYMA.04G249400 or GLYMA.06G113500 or GLYMA.13G078400 or GLYMA.14G150600

2304. RXN-5286
   NADP+ + chlorophyllide a => H+ + NADPH + divinylchlorophyllide a  (cytosol)
   Genes: GLYMA.13G215400 or GLYMA.15G097700 or GLYMA.08G226600 or GLYMA.07G000500 or GLYMA.04G001500

2305. RXN-7739
   3 H+ + chlorophyllide a => pheophorbide a + Mg+2_c  (cytosol)

2306. 3.1.1.82-RXN
   H2O + pheophorbide a => CO2 + methanol + pyropheophorbide a  (cytosol)
   Genes: GLYMA.04G256900 or GLYMA.06G324600

2307. RXN-13938
   H2O + pheophorbide a => methanol + C-132-carboxypyropheophorbide a  (cytosol)

2308. RXN-13939
   C-132-carboxypyropheophorbide a => CO2 + pyropheophorbide a  (cytosol)
   Genes: GLYMA.06G324600 or GLYMA.04G256900

2309. RXN-773
   H+ + NADPH + oxygen + campestanol => NADP+ + H2O + 6-deoxocathasterone  (cytosol)
   Genes: GLYMA.02G057500 or GLYMA.16G068100 or GLYMA.11G067700 or GLYMA.01G175500 or GLYMA.01G120600

2310. RXN-11052
   H+ + NADPH + oxygen + 6-deoxocathasterone => NADP+ + H2O + 6-deoxotyphasterol  (cytosol)
   Genes: GLYMA.04G030100 or GLYMA.02G051600 or GLYMA.08G193900 or GLYMA.07G010700 or GLYMA.02G104000 or GLYMA.01G170000 or GLYMA.02G104100 or GLYMA.11G073300

2311. RXN-7878
   H+ + NADPH + oxygen + cholestanol => NADP+ + H2O + (22alpha;)-hydroxy-cholestanol  (cytosol)
   Genes: GLYMA.02G057500 or GLYMA.16G068100 or GLYMA.11G067700 or GLYMA.01G175500 or GLYMA.01G120600